L_lactis_310 (DriesClose/Validation-PaRMMoSaHN): jasmonic acid biosynthesis
Organism: an organism or community that the file does not name
19 reactions and 2 genes.

- CoA + 3-Oxoadipyl-CoA => Acetyl-CoA + Succinyl-CoA in the cytosol. Succinyl-CoA:acetyl-CoA C-acyltransferase (EC 2.3.1.9, 2.3.1.16), encoded by MAHDIM_08525 or MAHDIM_10125.
- Acetyl-CoA + Propionyl-CoA <=> CoA + 2-Methylacetoacetyl-CoA in the cytosol. acetyl-CoA:propanoyl-CoA 2-C-acetyltransferase (EC 2.3.1.9, 2.3.1.16), encoded by MAHDIM_08525 or MAHDIM_10125.
- Acetyl-CoA + Butyryl-CoA <=> CoA + 3-Oxohexanoyl-CoA in the cytosol. butanoyl-CoA:acetyl-CoA C-butanoyltransferase (EC 2.3.1.9, 2.3.1.16), encoded by MAHDIM_08525 or MAHDIM_10125.
- Acetyl-CoA + Octanoyl-CoA <=> CoA + 3-Oxodecanoyl-CoA in the cytosol. Octanoyl-CoA:acetyl-CoA C-acyltransferase (EC 2.3.1.9, 2.3.1.16), encoded by MAHDIM_08525 or MAHDIM_10125.
- Acetyl-CoA + Myristoyl-CoA <=> CoA + 3-Oxopalmitoyl-CoA in the cytosol. myristoyl-CoA:acetylCoA C-myristoyltransferase (EC 2.3.1.9, 2.3.1.16), encoded by MAHDIM_08525 or MAHDIM_10125.
- Acetyl-CoA + Decanoyl-CoA <=> CoA + 3-Oxododecanoyl-CoA in the cytosol. Decanoyl-CoA:acetyl-CoA C-acyltransferase (EC 2.3.1.9, 2.3.1.16), encoded by MAHDIM_08525 or MAHDIM_10125.
- Acetyl-CoA + Hexanoyl-CoA <=> CoA + 3-Oxooctanoyl-CoA in the cytosol. Hexanoyl-CoA:acetyl-CoA C-acyltransferase (EC 2.3.1.9, 2.3.1.16), encoded by MAHDIM_08525 or MAHDIM_10125.
- CoA + Benzoyl acetyl-CoA <=> H+ + Acetyl-CoA + Benzoyl-CoA in the cytosol. rxn03796 (EC 2.3.1.9, 2.3.1.16), encoded by MAHDIM_08525 or MAHDIM_10125.
- Acetyl-CoA + Acyl-CoA <=> CoA + 3-Oxoacyl-CoA in the cytosol. Acyl-CoA:acetyl-CoA C-acyltransferase (EC 2.3.1.9, 2.3.1.16), encoded by MAHDIM_08525 or MAHDIM_10125.
- Acetyl-CoA + Lauroyl-CoA <=> CoA + 3-Oxotetradecanoyl-CoA in the cytosol. Lauroyl-CoA:acetyl-CoA C-acyltransferase (EC 2.3.1.9, 2.3.1.16), encoded by MAHDIM_08525 or MAHDIM_10125.
- Acetyl-CoA + OPC6-CoA <=> CoA + 3-Oxo-OPC8-CoA in the cytosol. rxn07681 (EC 2.3.1.9, 2.3.1.16), encoded by MAHDIM_08525 or MAHDIM_10125.
- Acetyl-CoA + OPC4-CoA <=> CoA + 3-Oxo-OPC6-CoA in the cytosol. rxn07685 (EC 2.3.1.9, 2.3.1.16), encoded by MAHDIM_08525 or MAHDIM_10125.
- Acetyl-CoA + (+)-7-Isojasmonic acid CoA <=> CoA + 3-Oxo-OPC4-CoA in the cytosol. rxn07689 (EC 2.3.1.9, 2.3.1.16), encoded by MAHDIM_08525 or MAHDIM_10125.
- Acetyl-CoA + (4Z,7Z,10Z,13Z,16Z,19Z)-Docosahexaenoyl-CoA <=> CoA + (6Z,9Z,12Z,15Z,18Z,21Z)-3-Oxotetracosahexa-6,9,12,15,18,21-enoyl-CoA in the cytosol. rxn07727 (EC 2.3.1.9, 2.3.1.16), encoded by MAHDIM_08525 or MAHDIM_10125.
- Acetyl-CoA + (4Z,7Z,10Z,13Z,16Z)-Docosapentaenoyl-CoA <=> CoA + (6Z,9Z,12Z,15Z,18Z)-3-Oxotetracosapenta-6,9,12,15,18-enoyl-CoA in the cytosol. rxn07743 (EC 2.3.1.9, 2.3.1.16), encoded by MAHDIM_08525 or MAHDIM_10125.
- CoA + 7-Methyl-3-oxo-6-octenoyl-CoA <=> Acetyl-CoA + 5-Methylhex-4-enoyl-CoA in the cytosol. 7-methyl-3-oxo-6-octenoyl-CoA:acetyl-CoA C-acyltransferase (EC 2.3.1.9, 2.3.1.16), encoded by MAHDIM_08525 or MAHDIM_10125.
- CoA + 5-Methyl-3-oxo-4-hexenoyl-CoA <=> H+ + Acetyl-CoA + Dimethylacryloyl-CoA in the cytosol. 3-methylcrotonyl-CoA:acetyl-CoA C-acyltransferase (EC 2.3.1.9, 2.3.1.16), encoded by MAHDIM_08525 or MAHDIM_10125.
- CoA + 3alpha,7alpha-Dihydroxy-5beta-24-oxocholestanoyl-CoA => Propionyl-CoA + Chenodeoxyglycocholoyl-CoA in the cytosol. acetyl-CoA C-acyltransferase, putative / 3-ketoacyl-CoA thiolase, putative (EC 2.3.1.9, 2.3.1.16), encoded by MAHDIM_08525 or MAHDIM_10125.
- CoA + 3-Oxostearoyl-CoA => H+ + Acetyl-CoA + Palmitoyl-CoA in the cytosol. 3-ketoacyl-CoA thiolase (EC 2.3.1.9, 2.3.1.16), encoded by MAHDIM_08525 or MAHDIM_10125.

Genes: MAHDIM_08525, MAHDIM_10125